165185.0 (lanl/friendlyNets): Nitrogen metabolism
Organism: uncultured Eubacterium sp.
3 reactions and 2 genes.
The model file names no subsystems; reactions are grouped by the subsystem or pathway that their identifiers have in BiGG, VMH, KEGG or MetaCyc, so a group may be only a fragment of its pathway.

reaction | equation | compartment | EC | gene rule | PMID
carbonate hydro-lyase (carbon-dioxide-forming) | H+ + H2CO3 <=> H2O + CO2 | cytosol | 4.2.1.1 | SCK01394.1 | -
ammonia:NAD+ oxidoreductase | H2O + NAD + NH3 <=> Hydroxylamine + NADH + 2 H+ | cytosol | 1.7.1.10, 1.7.99.1 | SCK01377.1 | -
carbamate hydro-lyase | Carbamate + 2 H+ => CO2 + NH3 | cytosol | 3.5.1.110, 4.2.1.104 | - | -